Path2Models BMID000000141756: Biosynthesis of type II polyketide products
Organism: Corynebacterium diphtheriae (strain HC04)
1 reaction and 1 gene.
The model assigns no subsystems; reactions are grouped by the KEGG pathway of their KEGG reaction, so a group may be only a fragment of its pathway. Arrows are two-way because the pipeline did not curate directions.

1. FMNH2:NAD+ oxidoreductase, EC 1.5.1.-, 1.5.1.29, 1.5.1.39, 1.5.1.41, 1.5.1.42
   2 H(+) + NADH(2-) + flavin mononucleotide <-> FMNH2 + NAD(+)  (intracellular)
   Genes: CDHC04_1358